Organism: Escherichia coli (strain K12)
Category: Metabolite Pathway / Metabolic
Propagated by homology from SMP0641542

Description:
Phospholipids are membrane components in E. coli. The major phospholipids of E. coli are phosphatidylethanolamine, phosphatidylglycerol, and cardiolipin. All phospholipids contain sn-glycerol-3-phosphate esterified with fatty acids at the sn-1 and sn-2 positions. The reaction starts from a glycerone phosphate (dihydroxyacetone phosphate) produced in glycolysis. The glycerone phosphate is transformed into an sn-glycerol 3-phosphate (glycerol 3 phosphate) by NADPH-driven glycerol-3-phosphate dehydrogenase. sn-Glycerol 3-phosphate is transformed to a 1-acyl-sn-glycerol 3-phosphate (lysophosphatidic acid). This can be achieved by an sn-glycerol-3-phosphate acyltransferase that interacts either with a long-chain acyl-CoA or with an acyl-[acp]. The 1-acyl-sn-glycerol 3-phosphate is transformed into a 1,2-diacyl-sn-glycerol 3-phosphate (phosphatidic acid) through a 1-acylglycerol-3-phosphate O-acyltransferase. This compound is then converted into a CPD-diacylglycerol through a CTP phosphatidate cytididyltransferase. CPD-diacylglycerol can be transformed either into an L-1-phosphatidylserine or an L-1-phosphatidylglycerol-phosphate through a phosphatidylserine synthase or a phosphatidylglycerophosphate synthase, respectively. The L-1-phosphatidylserine transforms into L-1-phosphatidylethanolamine through a phosphatidylserine decarboxylase. On the other hand, L-1-phosphatidylglycerol-phosphate gets transformed into an L-1-phosphatidyl-glycerol through a phosphatidylglycerophosphatase. These 2 products combine to produce a cardiolipin and an ethanolamine. The L-1 phosphatidyl-glycerol can also interact with cardiolipin synthase resulting in a glycerol and a cardiolipin.

Pathway: Cardiolipin Biosynthesis CL(19:0cycw8/10:0/10:0/10:0) (SMP0669492)